Cardiolipin Biosynthesis CL(14:1(9Z)/16:1(9Z)/18:0/18:1(11Z)) (PW011218)

Organism: Saccharomyces cerevisiae S288C
Source: YMDB

Reactions of these enzymes among the pathway's metabolites
1. PA(14:1(9Z)/16:1(9Z)) + Hydrogen Ion + Cytidine triphosphate => Pyrophosphate + CDP-DG(14:1(9Z)/16:1(9Z)); enzyme: Phosphatidate cytidylyltransferase (CDS1), Phosphatidate cytidylyltransferase, mitochondrial (TAM41)
2. CDP-DG(14:1(9Z)/16:1(9Z)) + Glycerol 3-phosphate => PGP(14:1(9Z)/16:1(9Z)) + Hydrogen Ion + Cytidine monophosphate; enzyme: CDP-diacylglycerol--glycerol-3-phosphate 3-phosphatidyltransferase (PGS1)
3. PGP(14:1(9Z)/16:1(9Z)) + Water => Phosphate + PG(14:1(9Z)/16:1(9Z)); enzyme: Phosphatidylglycerophosphatase GEP4, mitochondrial (GEP4)
4. PG(14:1(9Z)/16:1(9Z)) + CDP-DG(18:0/18:1(11Z)) => Cytidine monophosphate + Hydrogen Ion + CL(14:1(9Z)/16:1(9Z)/18:0/18:1(11Z)); enzyme: Cardiolipin synthase (CRD1)
5. CL(14:1(9Z)/16:1(9Z)/18:0/18:1(11Z)) => 1-MLCL(0:0/16:0/16:0/16:0); enzyme: Cld1p (N1P9W4)
6. 2-MLCL(16:0/16:0/16:0/0:0) => CL(14:1(9Z)/16:1(9Z)/18:0/18:1(11Z)); enzyme: Taz1p (N1NWI7)

Proteins
Probable 1-acyl-sn-glycerol-3-phosphate acyltransferase (SLC1, YDL052C, P33333); Glycerol-3-phosphate O-acyltransferase 1 (GPT1, YBL011W, P32784); Glycerol-3-phosphate O-acyltransferase 2 (GPT2, YKR067W, P36148); Lysophospholipid acyltransferase (ALE1, YOR175C, Q08548); CDP-diacylglycerol--glycerol-3-phosphate 3-phosphatidyltransferase (PGS1, YCL004W, P25578); Phosphatidate cytidylyltransferase (CDS1, YBR029C, P38221); Cardiolipin synthase (CRD1, YDL142C, Q07560); Lipase 5 (TGL5, YOR081C, Q12043); Lipase 4 (TGL4, YKR089C, P36165); Phosphatidylglycerophosphatase GEP4, mitochondrial (GEP4, YHR100C, P38812); Taz1p (N1NWI7); Cld1p (N1P9W4); Mitochondrial distribution and morphology protein 35 (MDM35, YKL053C-A, O60200); Mitochondrial distribution and morphology protein 10 (MDM10, YAL010C, P18409); Maintenance of mitochondrial morphology protein 1 (MMM1, YLL006W, P41800); Mitochondrial distribution and morphology protein 34 (MDM34, YGL219C, P53083); Phosphatidate cytidylyltransferase, mitochondrial (TAM41, YGR046W, P53230); Protein UPS1, mitochondrial (UPS1, YLR193C, Q05776); Lysophosphatidic acid:oleoyl-CoA acyltransferase 1 (LOA1, YPR139C, Q06508); Mitochondrial distribution and morphology protein 12 (MDM12, YOL009C, Q92328)

Metabolites
Coenzyme A; Glycerol 3-phosphate; Pyrophosphate; LPA(16:0/0:0); Cytidine triphosphate; Palmityl-CoA; Dihydroxyacetone phosphate; Cytidine monophosphate; NADPH; NADP; hexadec-2-enoyl-CoA; palmitoyl-CoA; hydron; water; phosphate; PA(16:0/16:1(9Z)); CL(14:1(9Z)/16:1(9Z)/18:0/18:1(11Z)); 1-MLCL(0:0/16:0/16:0/16:0); 2-MLCL(16:0/16:0/16:0/0:0); CDP-DG(14:1(9Z)/16:1(9Z)); CDP-DG(18:0/18:1(11Z)); PA(14:1(9Z)/16:1(9Z)); PGP(14:1(9Z)/16:1(9Z)); PG(14:1(9Z)/16:1(9Z)); Glycerone phosphate